A KEGG organism pathway
Organism: Bacillaceae bacterium IKA-2 (Prokaryotes > Bacteria > Bacilli > unclassified Bacillaceae)
Projected from a reference pathway through KEGG orthologs, so not all of it need apply to this organism.
Only part of this genome's gene assignments is listed here. (part 2 of 4)

## Reaction sequence 11 (genes listed for only part of it)
7) Glycerone phosphate + D-Glyceraldehyde 3-phosphate <=> D-Fructose 1,6-bisphosphate. Reaction R01068.
8) D-Fructose 1,6-bisphosphate <=> D-Fructose 6-phosphate. D-Fructose 1,6-bisphosphate + H2O <=> D-Fructose 6-phosphate + Orthophosphate (R00762, EC 3.1.3.11). Catalysed by fructose-1,6-bisphosphatase II: glpX (RJD24_02045), glpX (RJD24_18360).

## Reaction sequence 12 (genes listed for only part of it)
1) alpha-D-Glucose <=> alpha-D-Glucose 6-phosphate. Reaction R01786 or R02189 or R09085.
2) alpha-D-Glucose 6-phosphate <=> D-Fructose 6-phosphate. Reaction R13199.
3) D-Fructose 6-phosphate <=> D-Fructose 1,6-bisphosphate. ATP + D-Fructose 6-phosphate <=> ADP + D-Fructose 1,6-bisphosphate (R00756, EC 2.7.1.11). Catalysed by 6-phosphofructokinase 1: pfkA (RJD24_16505).
4) D-Fructose 1,6-bisphosphate <=> Glycerone phosphate + D-Glyceraldehyde 3-phosphate. Reaction R01068.
5) Glycerone phosphate <=> D-Glyceraldehyde 3-phosphate. Reaction R01015 (tpiA), as in step 6 of reaction sequence 11.
6) D-Glyceraldehyde 3-phosphate <=> 3-Phospho-D-glyceroyl phosphate. Reaction R01061 (gap), as in step 5 of reaction sequence 11.
7) 3-Phospho-D-glyceroyl phosphate <=> 3-Phospho-D-glycerate. Reaction R01512.
8) 3-Phospho-D-glycerate <=> 2-Phospho-D-glycerate. Reaction R01518 (gpmI), as in step 3 of reaction sequence 11.
9) 2-Phospho-D-glycerate <=> Phosphoenolpyruvate. Reaction R00658 (eno), as in step 2 of reaction sequence 11.
10) Phosphoenolpyruvate <=> Pyruvate. ATP + Pyruvate <=> ADP + Phosphoenolpyruvate (R00200, EC 2.7.1.40). Catalysed by pyruvate kinase: pyk (RJD24_16500).

## Reaction sequence 13 (genes listed for only part of it)
1) Phosphoenolpyruvate + D-Erythrose 4-phosphate <=> 2-Dehydro-3-deoxy-D-arabino-heptonate 7-phosphate. Reaction R01826.
2) 2-Dehydro-3-deoxy-D-arabino-heptonate 7-phosphate <=> 3-Dehydroquinate. 2-Dehydro-3-deoxy-D-arabino-heptonate 7-phosphate <=> 3-Dehydroquinate + Orthophosphate (R03083, EC 4.2.3.4). Catalysed by 3-dehydroquinate synthase: aroB (RJD24_06275).
3) 3-Dehydroquinate <=> 3-Dehydroshikimate. 3-Dehydroquinate <=> 3-Dehydroshikimate + H2O (R03084, EC 4.2.1.10). Catalysed by 3-dehydroquinate dehydratase I: aroD (RJD24_04760).
4) 3-Dehydroshikimate <=> Shikimate. Shikimate + NADP+ <=> 3-Dehydroshikimate + NADPH + H+ (R02413, EC 1.1.1.25). Catalysed by shikimate dehydrogenase: aroE (RJD24_04275).
5) Shikimate <=> Shikimate 3-phosphate. Reaction R02412.
6) Shikimate 3-phosphate <=> 5-O-(1-Carboxyvinyl)-3-phosphoshikimate. Phosphoenolpyruvate + Shikimate 3-phosphate <=> Orthophosphate + 5-O-(1-Carboxyvinyl)-3-phosphoshikimate (R03460, EC 2.5.1.19). Catalysed by 3-phosphoshikimate 1-carboxyvinyltransferase: aroA (RJD24_06325).
7) 5-O-(1-Carboxyvinyl)-3-phosphoshikimate <=> Chorismate. 5-O-(1-Carboxyvinyl)-3-phosphoshikimate <=> Chorismate + Orthophosphate (R01714, EC 4.2.3.5). Catalysed by chorismate synthase: aroC (RJD24_06270).

## Reaction sequence 14
1) D-Fructose 6-phosphate + D-Glyceraldehyde 3-phosphate <=> D-Erythrose 4-phosphate + D-Xylulose 5-phosphate (R01067, EC 2.2.1.1). Catalysed by transketolase: tkt (RJD24_12870).
2) D-Erythrose 4-phosphate + D-Fructose 6-phosphate <=> Sedoheptulose 7-phosphate + D-Glyceraldehyde 3-phosphate. Sedoheptulose 7-phosphate + D-Glyceraldehyde 3-phosphate <=> D-Erythrose 4-phosphate + D-Fructose 6-phosphate (R08575, EC 2.2.1.2). Catalysed by transaldolase: fsa (RJD24_02035), fsa (RJD24_20010).
3) Sedoheptulose 7-phosphate + D-Glyceraldehyde 3-phosphate <=> D-Ribose 5-phosphate + D-Xylulose 5-phosphate (R01641, EC 2.2.1.1). Catalysed by transketolase: tkt.
4) D-Xylulose 5-phosphate <=> D-Ribulose 5-phosphate. D-Ribulose 5-phosphate <=> D-Xylulose 5-phosphate (R01529, EC 5.1.3.1). Catalysed by ribulose-phosphate 3-epimerase: rpe (RJD24_13675).
5) D-Ribulose 5-phosphate <=> D-Ribose 5-phosphate. D-Ribose 5-phosphate <=> D-Ribulose 5-phosphate (R01056, EC 5.3.1.6). Catalysed by ribose 5-phosphate isomerase B: rpiB (RJD24_02110).

## Reaction sequence 15
1) Tetrahydrofolate <=> 5,10-Methylenetetrahydrofolate. 5,10-Methylenetetrahydrofolate + Glycine + H2O <=> Tetrahydrofolate + L-Serine (R00945, EC 2.1.2.1). Catalysed by glycine hydroxymethyltransferase: glyA (RJD24_02120).
2) 5,10-Methylenetetrahydrofolate <=> 5,10-Methenyltetrahydrofolate. 5,10-Methylenetetrahydrofolate + NADP+ <=> 5,10-Methenyltetrahydrofolate + NADPH (R01220, EC 1.5.1.5). Catalysed by methylenetetrahydrofolate dehydrogenase (NADP+) / methenyltetrahydrofolate cyclohydrolase: folD (RJD24_05105).
3) 5,10-Methenyltetrahydrofolate <=> 10-Formyltetrahydrofolate. 5,10-Methenyltetrahydrofolate + H2O <=> 10-Formyltetrahydrofolate + H+ (R01655, EC 3.5.4.9). Catalysed by methylenetetrahydrofolate dehydrogenase (NADP+) / methenyltetrahydrofolate cyclohydrolase: folD.
4) 10-Formyltetrahydrofolate <=> Tetrahydrofolate. Tetrahydrofolate + Formate + ATP <=> ADP + Orthophosphate + 10-Formyltetrahydrofolate (R00943, EC 6.3.4.3). Catalysed by formate--tetrahydrofolate ligase: RJD24_06065.

## Reaction sequence 16 (genes listed for only part of it)
1) D-Glucose 1-phosphate <=> UDP-glucose. UTP + D-Glucose 1-phosphate <=> Diphosphate + UDP-glucose (R00289, EC 2.7.7.9). Catalysed by UTP--glucose-1-phosphate uridylyltransferase: galU (RJD24_02545), galU (RJD24_12700), galU (RJD24_20710).
2) UDP-glucose <=> Amylose. Reaction R00292.
3) From the substrate of step 1: D-Glucose 1-phosphate <=> ADP-glucose. ATP + D-Glucose 1-phosphate <=> Diphosphate + ADP-glucose (R00948, EC 2.7.7.27). Catalysed by glucose-1-phosphate adenylyltransferase: glgD (RJD24_17080).
4) ADP-glucose <=> Amylose. ADP-glucose + Amylose <=> ADP + Amylose (R02421, EC 2.4.1.21). Catalysed by starch synthase: glgA (RJD24_17075).
5) Amylose <=> Starch (R02110, EC 2.4.1.18). Catalysed by 1,4-alpha-glucan branching enzyme: glgB (RJD24_17090).

## Reaction sequence 17
1) 5-(2-Hydroxyethyl)-4-methylthiazole <=> 4-Methyl-5-(2-phosphooxyethyl)thiazole. ATP + 5-(2-Hydroxyethyl)-4-methylthiazole <=> ADP + 4-Methyl-5-(2-phosphooxyethyl)thiazole (R04448, EC 2.7.1.50). Catalysed by hydroxyethylthiazole kinase: thiM (RJD24_09985).
2) New starting compound: 4-Amino-5-hydroxymethyl-2-methylpyrimidine <=> 4-Amino-2-methyl-5-(phosphooxymethyl)pyrimidine. ATP + 4-Amino-5-hydroxymethyl-2-methylpyrimidine <=> ADP + 4-Amino-2-methyl-5-(phosphooxymethyl)pyrimidine (R03471, EC 2.7.1.49). Catalysed by hydroxymethylpyrimidine/phosphomethylpyrimidine kinase: thiD (RJD24_04810).
3) 4-Amino-2-methyl-5-(phosphooxymethyl)pyrimidine <=> 4-Amino-5-hydroxymethyl-2-methylpyrimidine diphosphate. ATP + 4-Amino-2-methyl-5-(phosphooxymethyl)pyrimidine <=> ADP + 4-Amino-5-hydroxymethyl-2-methylpyrimidine diphosphate (R04509, EC 2.7.4.7). Catalysed by hydroxymethylpyrimidine/phosphomethylpyrimidine kinase: thiD.
4) 4-Amino-5-hydroxymethyl-2-methylpyrimidine diphosphate + 4-Methyl-5-(2-phosphooxyethyl)thiazole <=> Thiamin monophosphate. 4-Amino-5-hydroxymethyl-2-methylpyrimidine diphosphate + 4-Methyl-5-(2-phosphooxyethyl)thiazole <=> Diphosphate + Thiamin monophosphate (R03223, EC 2.5.1.3). Catalysed by thiamine-phosphate pyrophosphorylase: thiE (RJD24_04800).

## Reaction sequence 18
1) 3-Phospho-D-glycerate <=> 3-Phosphonooxypyruvate. 3-Phospho-D-glycerate + NAD+ <=> 3-Phosphonooxypyruvate + NADH + H+ (R01513, EC 1.1.1.95). Catalysed by D-3-phosphoglycerate dehydrogenase / 2-oxoglutarate reductase: serA (RJD24_06015), RJD24_07730, RJD24_17795.
2) 3-Phosphonooxypyruvate <=> O-Phospho-L-serine. O-Phospho-L-serine + 2-Oxoglutarate <=> 3-Phosphonooxypyruvate + L-Glutamate (R04173, EC 2.6.1.52). Catalysed by phosphoserine aminotransferase: serC (RJD24_03660).
3) O-Phospho-L-serine <=> L-Serine. O-Phospho-L-serine + H2O <=> L-Serine + Orthophosphate (R00582, EC 3.1.3.3). Catalysed by phosphoserine phosphatase: RJD24_05990.

## Reaction sequence 19 (genes listed for only part of it)
1) L-Valine <=> 3-Methyl-2-oxobutanoic acid. Reaction R01214.
2) 3-Methyl-2-oxobutanoic acid <=> 2-Dehydropantoate. 5,10-Methylenetetrahydrofolate + 3-Methyl-2-oxobutanoic acid + H2O <=> Tetrahydrofolate + 2-Dehydropantoate (R01226, EC 2.1.2.11). Catalysed by 3-methyl-2-oxobutanoate hydroxymethyltransferase: panB (RJD24_06425).
3) 2-Dehydropantoate <=> (R)-Pantoate. Reaction R02472.
4) New starting compound: L-Aspartate <=> beta-Alanine. L-Aspartate <=> beta-Alanine + CO2 (R00489, EC 4.1.1.11). Catalysed by aspartate 1-decarboxylase: panD (RJD24_06435).
5) (R)-Pantoate + beta-Alanine <=> Pantothenate. ATP + (R)-Pantoate + beta-Alanine <=> AMP + Diphosphate + Pantothenate (R02473, EC 6.3.2.1). Catalysed by pantoate--beta-alanine ligase: panC (RJD24_06430).

## Reaction sequence 20 (genes listed for only part of it)
1) Sulfate <=> Adenylyl sulfate. ATP + Sulfate <=> Diphosphate + Adenylyl sulfate (R00529, EC 2.7.7.4). Catalysed by sulfate adenylyltransferase: sat (RJD24_17335).
2) Adenylyl sulfate <=> 3'-Phosphoadenylyl sulfate. ATP + Adenylyl sulfate <=> ADP + 3'-Phosphoadenylyl sulfate (R00509, EC 2.7.1.25). Catalysed by adenylylsulfate kinase: cysC (RJD24_17325).
3) 3'-Phosphoadenylyl sulfate <=> Sulfite. Reaction R02021.
4) Sulfite <=> Hydrogen sulfide. Hydrogen sulfide + 3 NADP+ + 3 H2O <=> Sulfite + 3 NADPH + 3 H+ (R00858, EC 1.8.1.2). Catalysed by sulfite reductase (NADPH) hemoprotein beta-component: cysI (RJD24_11350).

## Reaction sequence 21
1) Choline <=> Betaine aldehyde. Choline + Acceptor <=> Betaine aldehyde + Reduced acceptor (R01025, EC 1.1.99.1). Catalysed by choline dehydrogenase: betA (RJD24_21325).
2) Betaine aldehyde <=> Betaine. Betaine aldehyde + NAD+ + H2O <=> Betaine + NADH + 2 H+ (R02565, EC 1.2.1.8). Catalysed by betaine-aldehyde dehydrogenase: betB (RJD24_21310). Alternatively: Betaine aldehyde + NADP+ + H2O <=> Betaine + NADPH + 2 H+ (R02566, EC 1.2.1.8). Catalysed by betaine-aldehyde dehydrogenase: betB.

## Reaction sequence 22
1) Nitrate <=> Nitrite. Nitrite + Acceptor + H2O <=> Nitrate + Reduced acceptor (R00798, EC 1.7.99.-). Catalysed by nitrate reductase (cytochrome): napA (RJD24_06670); nitrate reductase (cytochrome), electron transfer subunit: RJD24_06675. Alternatively: 2 Ferrocytochrome + Nitrate <=> 2 Ferricytochrome + Nitrite + H2O (R03071, EC 1.9.6.1). Catalysed by nitrate reductase (cytochrome): napA.
2) Nitrite <=> Ammonia. Ammonia + 2 H2O + 6 Ferricytochrome c <=> Nitrite + 6 Ferrocytochrome c + 6 H+ (R05712, EC 1.7.2.2). Catalysed by cytochrome c nitrite reductase small subunit: RJD24_01280.

## Reaction sequence 23 (genes listed for only part of it)
1) 3-Methyl-2-oxobutanoic acid + Acetyl-CoA <=> alpha-Isopropylmalate. Reaction R01213.
2) alpha-Isopropylmalate => (2R,3S)-3-Isopropylmalate. alpha-Isopropylmalate <=> 2-Isopropylmaleate + H2O (R03968, EC 4.2.1.33). Catalysed by 3-isopropylmalate/(R)-2-methylmalate dehydratase large subunit: leuC (RJD24_16080); 3-isopropylmalate/(R)-2-methylmalate dehydratase small subunit: leuD (RJD24_16075). Then: (2R,3S)-3-Isopropylmalate <=> 2-Isopropylmaleate + H2O (R04001, EC 4.2.1.33). Catalysed by 3-isopropylmalate/(R)-2-methylmalate dehydratase large subunit: leuC; 3-isopropylmalate/(R)-2-methylmalate dehydratase small subunit: leuD.
3) (2R,3S)-3-Isopropylmalate <=> 4-Methyl-2-oxopentanoate. (2R,3S)-3-Isopropylmalate + NAD+ <=> (2S)-2-Isopropyl-3-oxosuccinate + NADH + H+ (R04426, EC 1.1.1.85). Catalysed by 3-isopropylmalate dehydrogenase: leuB (RJD24_16085). Then: 4-Methyl-2-oxopentanoate + CO2 <=> (2S)-2-Isopropyl-3-oxosuccinate (R01652). Non-enzymatic.

## Reaction sequence 24
1) L-Serine <=> O-Acetyl-L-serine. L-Serine + Acetyl-CoA <=> O-Acetyl-L-serine + CoA (R00586, EC 2.3.1.30). Catalysed by serine O-acetyltransferase: cysE (RJD24_00750).
2) O-Acetyl-L-serine + Hydrogen sulfide <=> L-Cysteine. O-Acetyl-L-serine + Hydrogen sulfide <=> L-Cysteine + Acetate (R00897, EC 2.5.1.47). Catalysed by cysteine synthase: cysK (RJD24_00930), cysK (RJD24_16885).

## Reaction sequence 25 (genes listed for only part of it)
1) IMP <=> N6-(1,2-Dicarboxyethyl)-AMP. Reaction R01135.
2) N6-(1,2-Dicarboxyethyl)-AMP <=> AMP. N6-(1,2-Dicarboxyethyl)-AMP <=> Fumarate + AMP (R01083, EC 4.3.2.2). Catalysed by adenylosuccinate lyase: purB.
3) AMP => ADP. Reaction R00127 or R00333.
4) ADP <=> ATP. ATP + NDP <=> ADP + Nucleoside triphosphate (R00331, EC 2.7.4.6). Catalysed by nucleoside-diphosphate kinase: ndk (RJD24_06260).

## Reaction sequence 26 (genes listed for only part of it)
1) L-Glutamate <=> L-Glutamyl 5-phosphate. ATP + L-Glutamate <=> ADP + L-Glutamyl 5-phosphate (R00239, EC 2.7.2.11). Catalysed by glutamate 5-kinase: proB (RJD24_04995), proB (RJD24_05435).
2) L-Glutamyl 5-phosphate <=> L-Glutamate 5-semialdehyde. Reaction R03313.
3) L-Glutamate 5-semialdehyde <=> (S)-1-Pyrroline-5-carboxylate. L-Glutamate 5-semialdehyde <=> (S)-1-Pyrroline-5-carboxylate + H2O (R03314). Non-enzymatic.
4) (S)-1-Pyrroline-5-carboxylate <=> L-Proline. L-Proline + NADP+ <=> (S)-1-Pyrroline-5-carboxylate + NADPH + H+ (R01251, EC 1.5.1.2). Catalysed by pyrroline-5-carboxylate reductase: proC (RJD24_04990), proC (RJD24_05425), proC (RJD24_07045).

## Reaction sequence 27 (genes listed for only part of it)
1) Acetyl-CoA <=> Pyruvate. 2 Reduced ferredoxin + Acetyl-CoA + CO2 + 2 H+ <=> 2 Oxidized ferredoxin + Pyruvate + CoA (R01196, EC 1.2.7.11). Catalysed by 2-oxoglutarate/2-oxoacid ferredoxin oxidoreductase subunit beta: RJD24_12740.
2) Pyruvate <=> Phosphoenolpyruvate. ATP + Pyruvate + H2O <=> AMP + Phosphoenolpyruvate + Orthophosphate (R00199, EC 2.7.9.2). Catalysed by pyruvate, water dikinase: ppsA (RJD24_06745).
3) Phosphoenolpyruvate <=> Oxaloacetate. Reaction R00345.
Alternative to steps 2-3: Pyruvate <=> Oxaloacetate. ATP + Pyruvate + HCO3- <=> ADP + Orthophosphate + Oxaloacetate (R00344, EC 6.4.1.1). Catalysed by pyruvate carboxylase: pyc (RJD24_14145), pyc (RJD24_17945).
4) Oxaloacetate <=> (S)-Malate. Reaction R00342 (mdh), as in step 7 of reaction sequence 10.
5) (S)-Malate <=> Fumarate. Reaction R01082 (RJD24_20575, RJD24_10990, fumC), as in step 6 of reaction sequence 10.
6) Fumarate <=> Succinate. Reaction R02164 (sdhA, RJD24_16180), as in step 5 of reaction sequence 10.
7) Succinate <=> Succinyl-CoA. Reaction R00405 (sucD, sucC), as in step 4 of reaction sequence 10.
8) Succinyl-CoA <=> 2-Oxoglutarate. Reaction R01197 (RJD24_12740), as in the alternative to steps 1-2 of reaction sequence 10.
9) 2-Oxoglutarate <=> Isocitrate. Reaction R00267 (icd), as in step 3 of reaction sequence 6.
10) Isocitrate <=> cis-Aconitate. Reaction R01900 (acnA), as in step 2 of reaction sequence 6.
11) cis-Aconitate <=> Citrate. Reaction R01325 (acnA), as in step 2 of reaction sequence 6.
12) Citrate <=> (3S)-Citryl-CoA. Reaction R01322.
13) (3S)-Citryl-CoA <=> Oxaloacetate + Acetyl-CoA. Reaction R00354.

## Reaction sequence 28 (genes listed for only part of it)
1) L-Glutamate <=> L-Glutamyl-tRNA(Glu). tRNA(Glu) + L-Glutamate + ATP <=> L-Glutamyl-tRNA(Glu) + Diphosphate + AMP (R05578, EC 6.1.1.24). Catalysed by nondiscriminating glutamyl-tRNA synthetase: gltX (RJD24_00755).
2) L-Glutamyl-tRNA(Glu) <=> (S)-4-Amino-5-oxopentanoate. L-Glutamyl-tRNA(Glu) + NADPH + H+ <=> (S)-4-Amino-5-oxopentanoate + tRNA(Glu) + NADP+ (R04109, EC 1.2.1.70). Catalysed by glutamyl-tRNA reductase: hemA (RJD24_16035).
3) (S)-4-Amino-5-oxopentanoate <=> 5-Aminolevulinate. Reaction R02272.
4) 5-Aminolevulinate <=> Porphobilinogen. 2 5-Aminolevulinate <=> Porphobilinogen + 2 H2O (R00036, EC 4.2.1.24). Catalysed by porphobilinogen synthase: hemB (RJD24_16015).
5) Porphobilinogen <=> Hydroxymethylbilane. 4 Porphobilinogen + H2O <=> Hydroxymethylbilane + 4 Ammonia (R00084, EC 2.5.1.61). Catalysed by hydroxymethylbilane synthase: hemC (RJD24_16025).
6) Hydroxymethylbilane <=> Uroporphyrinogen III. Hydroxymethylbilane <=> Uroporphyrinogen III + H2O (R03165, EC 4.2.1.75). Catalysed by uroporphyrinogen III methyltransferase / synthase: cobA (RJD24_06960).
7) Uroporphyrinogen III <=> Coproporphyrinogen III. Uroporphyrinogen III <=> Coproporphyrinogen III + 4 CO2 (R03197, EC 4.1.1.37). Catalysed by uroporphyrinogen decarboxylase: hemE (RJD24_03720).
8) Coproporphyrinogen III <=> Protoporphyrinogen IX. Coproporphyrinogen III + 2 S-Adenosyl-L-methionine <=> Protoporphyrinogen IX + 2 CO2 + 2 L-Methionine + 2 5'-Deoxyadenosine (R06895, EC 1.3.98.3). Catalysed by oxygen-independent coproporphyrinogen III oxidase: hemW (RJD24_04375).
9) Protoporphyrinogen IX <=> Protoporphyrin. Protoporphyrinogen IX + 3 Oxygen <=> Protoporphyrin + 3 Hydrogen peroxide (R03222, EC 1.3.3.4). Catalysed by protoporphyrinogen/coproporphyrinogen III oxidase: hemY (RJD24_03730).
10) Protoporphyrin <=> Heme. Protoporphyrin + Fe2+ <=> Heme + 2 H+ (R00310, EC 4.98.1.1). Catalysed by protoporphyrin/coproporphyrin ferrochelatase: hemH (RJD24_03725).

## Reaction sequence 29 (genes listed for only part of it)
1) Malonyl-[acyl-carrier protein] <=> Malonyl-[acp] methyl ester. Reaction R09543.
2) Malonyl-[acp] methyl ester <=> 3-Ketoglutaryl-[acp] methyl ester. Malonyl-[acp] methyl ester + Malonyl-[acyl-carrier protein] <=> 3-Ketoglutaryl-[acp] methyl ester + CO2 + Acyl-carrier protein (R10115, EC 2.3.1.179). Catalysed by 3-oxoacyl-[acyl-carrier-protein] synthase II: fabF.
3) 3-Ketoglutaryl-[acp] methyl ester <=> 3-Hydroxyglutaryl-[acp] methyl ester. 3-Ketoglutaryl-[acp] methyl ester + NADPH + H+ <=> 3-Hydroxyglutaryl-[acp] methyl ester + NADP+ (R10116, EC 1.1.1.100). Catalysed by 3-oxoacyl-[acyl-carrier protein] reductase: RJD24_09695, RJD24_13060, fabG.
4) 3-Hydroxyglutaryl-[acp] methyl ester <=> Enoylglutaryl-[acp] methyl ester. 3-Hydroxyglutaryl-[acp] methyl ester <=> Enoylglutaryl-[acp] methyl ester + H2O (R10117, EC 4.2.1.59). Catalysed by 3-hydroxyacyl-[acyl-carrier-protein] dehydratase: fabZ.
5) Enoylglutaryl-[acp] methyl ester <=> Glutaryl-[acp] methyl ester. Enoylglutaryl-[acp] methyl ester + NADPH + H+ <=> Glutaryl-[acp] methyl ester + NADP+ (R10118, EC 1.3.1.10). Catalysed by enoyl-[acyl-carrier protein] reductase I: fabI.
6) Glutaryl-[acp] methyl ester <=> 3-Ketopimeloyl-[acp] methyl ester. Glutaryl-[acp] methyl ester + Malonyl-[acyl-carrier protein] <=> 3-Ketopimeloyl-[acp] methyl ester + CO2 + Acyl-carrier protein (R10119, EC 2.3.1.179). Catalysed by 3-oxoacyl-[acyl-carrier-protein] synthase II: fabF.
7) 3-Ketopimeloyl-[acp] methyl ester <=> 3-Hydroxypimeloyl-[acp] methyl ester. 3-Ketopimeloyl-[acp] methyl ester + NADPH + H+ <=> 3-Hydroxypimeloyl-[acp] methyl ester + NADP+ (R10120, EC 1.1.1.100). Catalysed by 3-oxoacyl-[acyl-carrier protein] reductase: RJD24_09695, RJD24_13060, fabG.
8) 3-Hydroxypimeloyl-[acp] methyl ester <=> Enoylpimeloyl-[acp] methyl ester. 3-Hydroxypimeloyl-[acp] methyl ester <=> Enoylpimeloyl-[acp] methyl ester + H2O (R10121, EC 4.2.1.59). Catalysed by 3-hydroxyacyl-[acyl-carrier-protein] dehydratase: fabZ.
9) Enoylpimeloyl-[acp] methyl ester <=> Pimeloyl-[acyl-carrier protein] methyl ester. Enoylpimeloyl-[acp] methyl ester + NADPH + H+ <=> Pimeloyl-[acyl-carrier protein] methyl ester + NADP+ (R10122, EC 1.3.1.10). Catalysed by enoyl-[acyl-carrier protein] reductase I: fabI.
10) Pimeloyl-[acyl-carrier protein] methyl ester <=> Pimeloyl-[acyl-carrier protein]. Reaction R09725.

## Reaction sequence 30 (genes listed for only part of it)
1) L-Glutamyl-tRNA(Glu) <=> (S)-4-Amino-5-oxopentanoate. Reaction R04109 (hemA), as in step 2 of reaction sequence 28.
2) (S)-4-Amino-5-oxopentanoate <=> 5-Aminolevulinate. Reaction R02272.
3) 5-Aminolevulinate <=> Porphobilinogen. Reaction R00036 (hemB), as in step 4 of reaction sequence 28.
4) Porphobilinogen <=> Hydroxymethylbilane. Reaction R00084 (hemC), as in step 5 of reaction sequence 28.
5) Hydroxymethylbilane <=> Uroporphyrinogen III. Reaction R03165 (cobA), as in step 6 of reaction sequence 28.
6) Uroporphyrinogen III <=> Coproporphyrinogen III. Reaction R03197 (hemE), as in step 7 of reaction sequence 28.
7) Coproporphyrinogen III <=> Coproporphyrin III. Coproporphyrinogen III + 3 Oxygen <=> Coproporphyrin III + 3 Hydrogen peroxide (R04178, EC 1.3.3.15). Catalysed by protoporphyrinogen/coproporphyrinogen III oxidase: hemY.
8) Coproporphyrin III <=> Fe-coproporphyrin III. Fe-coproporphyrin III + 2 H+ <=> Coproporphyrin III + Fe2+ (R11329, EC 4.99.1.9). Catalysed by protoporphyrin/coproporphyrin ferrochelatase: hemH.
9) Fe-coproporphyrin III <=> Heme. Fe-coproporphyrin III + 2 Hydrogen peroxide <=> Heme + 2 CO2 + 4 H2O (R11522, EC 1.3.98.5). Catalysed by hydrogen peroxide-dependent heme synthase: hemQ (RJD24_01890).

## Reaction sequence 31 (genes listed for only part of it)
1) Oxaloacetate + Propanoyl-CoA <=> 2-Methylcitrate. 2-Methylcitrate + CoA <=> Propanoyl-CoA + Oxaloacetate + H2O (R00931, EC 2.3.3.5). Catalysed by 2-methylcitrate synthase: citZ.
2) 2-Methylcitrate <=> 2-Methyl-trans-aconitate. Reaction R11263.
3) 2-Methyl-trans-aconitate <=> (Z)-But-2-ene-1,2,3-tricarboxylate. Reaction R11264.
4) (Z)-But-2-ene-1,2,3-tricarboxylate <=> (2S,3R)-3-Hydroxybutane-1,2,3-tricarboxylate. (2S,3R)-3-Hydroxybutane-1,2,3-tricarboxylate <=> (Z)-But-2-ene-1,2,3-tricarboxylate + H2O (R04425, EC 4.2.1.99). Catalysed by aconitate hydratase A / 2-methylisocitrate dehydratase: acnA.
5) (2S,3R)-3-Hydroxybutane-1,2,3-tricarboxylate <=> Succinate. (2S,3R)-3-Hydroxybutane-1,2,3-tricarboxylate <=> Pyruvate + Succinate (R00409, EC 4.1.3.30). Catalysed by isocitrate/methylisocitrate lyase: aceA (RJD24_14330).
6) Succinate <=> Fumarate. Reaction R02164 (sdhA, RJD24_16180), as in step 5 of reaction sequence 10.
7) Fumarate <=> (S)-Malate. Reaction R01082 (RJD24_20575, RJD24_10990, fumC), as in step 6 of reaction sequence 10.
8) (S)-Malate <=> Oxaloacetate. Reaction R00342 (mdh), as in step 7 of reaction sequence 10.

## Reaction sequence 32 (genes listed for only part of it)
1) Sulfur-carrier protein <=> Adenylyl-[sulfur-carrier protein]. Reaction R07459.
2) Adenylyl-[sulfur-carrier protein] <=> Thiocarboxy-[sulfur-carrier protein]. [Enzyme]-S-sulfanylcysteine + Adenylyl-[sulfur-carrier protein] + Reduced acceptor <=> AMP + Thiocarboxy-[sulfur-carrier protein] + [Enzyme]-cysteine + Acceptor (R07461, EC 2.8.1.4). Catalysed by tRNA uracil 4-sulfurtransferase: thiI (RJD24_16655).
3) New starting compound: L-Tyrosine <=> Iminoglycine. L-Tyrosine + S-Adenosyl-L-methionine + Reduced acceptor <=> Iminoglycine + 4-Cresol + 5'-Deoxyadenosine + L-Methionine + Acceptor (R10246, EC 4.1.99.19). Catalysed by 2-iminoacetate synthase: thiH (RJD24_21360).
4) 1-Deoxy-D-xylulose 5-phosphate + Iminoglycine + Thiocarboxy-[sulfur-carrier protein] <=> 2-[(2R,5Z)-2-Carboxy-4-methylthiazol-5(2H)-ylidene]ethyl phosphate. Reaction R10247.
5) 2-[(2R,5Z)-2-Carboxy-4-methylthiazol-5(2H)-ylidene]ethyl phosphate <=> 2-(2-Carboxy-4-methylthiazol-5-yl)ethyl phosphate. Reaction R09977.
6) New starting compound: Aminoimidazole ribotide <=> 4-Amino-2-methyl-5-(phosphooxymethyl)pyrimidine. Reaction R03472.
7) 4-Amino-2-methyl-5-(phosphooxymethyl)pyrimidine <=> 4-Amino-5-hydroxymethyl-2-methylpyrimidine diphosphate. Reaction R04509 (thiD), as in step 3 of reaction sequence 17.
8) 4-Amino-5-hydroxymethyl-2-methylpyrimidine diphosphate + 2-(2-Carboxy-4-methylthiazol-5-yl)ethyl phosphate <=> Thiamin monophosphate. 4-Amino-5-hydroxymethyl-2-methylpyrimidine diphosphate + 2-(2-Carboxy-4-methylthiazol-5-yl)ethyl phosphate <=> Thiamin monophosphate + Diphosphate + CO2 (R10712, EC 2.5.1.3). Catalysed by thiamine-phosphate pyrophosphorylase: thiE.
9) Thiamin monophosphate <=> Thiamin diphosphate. ATP + Thiamin monophosphate <=> ADP + Thiamin diphosphate (R00617, EC 2.7.4.16). Catalysed by thiamine-monophosphate kinase: thiL (RJD24_21450).

## Reaction sequence 33 (genes listed for only part of it)
1) IMP <=> Xanthosine 5'-phosphate. IMP + NAD+ + H2O <=> Xanthosine 5'-phosphate + NADH + H+ (R01130, EC 1.1.1.205). Catalysed by IMP dehydrogenase: guaB (RJD24_01340).
2) Xanthosine 5'-phosphate <=> GMP. ATP + Xanthosine 5'-phosphate + Ammonia <=> AMP + Diphosphate + GMP (R01230, EC 6.3.5.2). Catalysed by GMP synthase (glutamine-hydrolysing): guaA (RJD24_21265). Alternatively: ATP + Xanthosine 5'-phosphate + L-Glutamine + H2O <=> AMP + Diphosphate + GMP + L-Glutamate (R01231, EC 6.3.5.2). Catalysed by GMP synthase (glutamine-hydrolysing): guaA.
3) GMP <=> GDP. Reaction R00332.
4) GDP <=> GTP. ATP + GDP <=> ADP + GTP (R00330, EC 2.7.4.6). Catalysed by nucleoside-diphosphate kinase: ndk.

## Reaction sequence 34 (genes listed for only part of it)
1) ADP <=> dADP. Reaction R02017.
2) dADP <=> dATP. ATP + dADP <=> ADP + dATP (R01137, EC 2.7.4.6). Catalysed by nucleoside-diphosphate kinase: ndk.
3) New starting compound: GDP <=> dGDP. Reaction R02019.
4) dGDP <=> dGTP. ATP + dGDP <=> ADP + dGTP (R01857, EC 2.7.4.6). Catalysed by nucleoside-diphosphate kinase: ndk.
5) New starting compound: CDP <=> dCDP. Reaction R02024.
6) dCDP <=> dCTP. ATP + dCDP <=> ADP + dCTP (R02326, EC 2.7.4.6). Catalysed by nucleoside-diphosphate kinase: ndk.
7) New starting compound: UDP <=> dUDP. Reaction R02018.
8) dUDP <=> dUTP. ATP + dUDP <=> ADP + dUTP (R02331, EC 2.7.4.6). Catalysed by nucleoside-diphosphate kinase: ndk.

## Reaction sequence 35
1) Glycine + Lipoylprotein <=> [Protein]-S8-aminomethyldihydrolipoyllysine + CO2 (R03425, EC 1.4.4.2). Catalysed by glycine cleavage system P protein (glycine dehydrogenase) subunit 1: gcvPA (RJD24_04935).
2) [Protein]-S8-aminomethyldihydrolipoyllysine + Tetrahydrofolate <=> Dihydrolipoylprotein + 5,10-Methylenetetrahydrofolate + Ammonia (R04125, EC 2.1.2.10). Catalysed by glycine cleavage system T protein (aminomethyltransferase): gcvT (RJD24_04930).
3) Dihydrolipoylprotein <=> Lipoylprotein. Dihydrolipoylprotein + NAD+ <=> Lipoylprotein + NADH + H+ (R03815, EC 1.8.1.4). Catalysed by dihydrolipoyl dehydrogenase: lpdA.
4) From the substrate of step 2: Glycine + Tetrahydrofolate <=> Ammonia + 5,10-Methylenetetrahydrofolate. Glycine + Tetrahydrofolate + NAD+ <=> 5,10-Methylenetetrahydrofolate + Ammonia + CO2 + NADH + H+ (R01221, EC 1.4.1.27). Catalysed by glycine cleavage system P protein (glycine dehydrogenase) subunit 1: gcvPA; dihydrolipoyl dehydrogenase: lpdA; glycine cleavage system T protein (aminomethyltransferase): gcvT; glycine cleavage system H protein: gcvH (RJD24_18915).

## Reaction sequence 36
1) Chorismate <=> Prephenate (R01715, EC 5.4.99.5). Catalysed by chorismate mutase: aroH (RJD24_06280).
2) Prephenate <=> Phenylpyruvate. Prephenate <=> Phenylpyruvate + H2O + CO2 (R01373, EC 4.2.1.51). Catalysed by prephenate dehydratase: pheA (RJD24_03765).
3) Phenylpyruvate <=> L-Phenylalanine. L-Phenylalanine + 2-Oxoglutarate <=> Phenylpyruvate + L-Glutamate (R00694, EC 2.6.1.9). Catalysed by histidinol-phosphate aminotransferase: hisC.

## Reaction sequence 37 (genes listed for only part of it)
1) Ammonia <=> Carbamoyl phosphate. Reaction R00149.
2) Carbamoyl phosphate + L-Ornithine <=> L-Citrulline. Carbamoyl phosphate + L-Ornithine <=> Orthophosphate + L-Citrulline (R01398, EC 2.1.3.3). Catalysed by ornithine carbamoyltransferase: argF (RJD24_15130).
3) L-Citrulline + L-Aspartate <=> N-(L-Arginino)succinate. Reaction R01954.
4) N-(L-Arginino)succinate <=> L-Arginine + Fumarate. N-(L-Arginino)succinate <=> Fumarate + L-Arginine (R01086, EC 4.3.2.1). Catalysed by argininosuccinate lyase: argH (RJD24_16585).
5) L-Arginine <=> L-Ornithine + Urea. L-Arginine + H2O <=> L-Ornithine + Urea (R00551, EC 3.5.3.1). Catalysed by arginase: rocF (RJD24_16995).

## Reaction sequence 38 (genes listed for only part of it)
1) L-Glutamine <=> Carbamoyl phosphate. Reaction R00575.
2) Carbamoyl phosphate <=> N-Carbamoyl-L-aspartate. Reaction R01397.
3) N-Carbamoyl-L-aspartate <=> (S)-Dihydroorotate. Reaction R01993.
4) (S)-Dihydroorotate <=> Orotate. (S)-Dihydroorotate + NAD+ <=> Orotate + H+ + NADH (R01869, EC 1.3.1.14). Catalysed by dihydroorotate dehydrogenase (NAD+) catalytic subunit: RJD24_13775.
5) Orotate + 5-Phospho-alpha-D-ribose 1-diphosphate <=> Orotidine 5'-phosphate. Orotidine 5'-phosphate + Diphosphate <=> Orotate + 5-Phospho-alpha-D-ribose 1-diphosphate (R01870, EC 2.4.2.10). Catalysed by orotate phosphoribosyltransferase: pyrE (RJD24_13765).
6) Orotidine 5'-phosphate <=> UMP. Orotidine 5'-phosphate <=> UMP + CO2 (R00965, EC 4.1.1.23). Catalysed by orotidine-5'-phosphate decarboxylase: pyrF (RJD24_13770).

## Reaction sequence 39 (genes listed for only part of it)
1) UMP <=> UDP. ATP + UMP <=> ADP + UDP (R00158, EC 2.7.4.22). Catalysed by uridylate kinase: pyrH (RJD24_13280).
2) UDP <=> UTP. ATP + UDP <=> ADP + UTP (R00156, EC 2.7.4.6). Catalysed by nucleoside-diphosphate kinase: ndk.
3) UTP <=> CTP. Reaction R00571 or R00573.
4) CTP <=> CDP. ATP + CDP <=> ADP + CTP (R00570, EC 2.7.4.6). Catalysed by nucleoside-diphosphate kinase: ndk.

## Reaction sequence 40 (genes listed for only part of it)
1) L-Arginine <=> Agmatine. Reaction R00566.
2) Agmatine <=> Putrescine. Agmatine + H2O <=> Putrescine + Urea (R01157, EC 3.5.3.11). Catalysed by agmatinase: speB (RJD24_01950).
3) New starting compound: S-Adenosyl-L-methionine <=> S-Adenosylmethioninamine. S-Adenosyl-L-methionine + H+ <=> S-Adenosylmethioninamine + CO2 (R00178, EC 4.1.1.50). Catalysed by S-adenosylmethionine decarboxylase: speD (RJD24_09960), speD (RJD24_16415), speD (RJD24_17045).
4) S-Adenosylmethioninamine + Putrescine <=> Spermidine. S-Adenosylmethioninamine + Putrescine <=> 5'-Methylthioadenosine + Spermidine (R01920, EC 2.5.1.16). Catalysed by spermidine synthase: speE (RJD24_01945).

Name of this pathway: Metabolic pathways - Bacillaceae bacterium IKA-2
KEGG pathway bbam01100
